m9-EX_glc_e7.44-EX_h2o2_e0.5-oxidative_stress_7minContext_Model (extrevaro/e-merlin), a genome-scale metabolic model of Pseudomonas putida KT2440: subsystems with one or two reactions
The model file names no subsystems; reactions are grouped by the subsystem or pathway that their identifiers have in BiGG, VMH, KEGG or MetaCyc, so a group may be only a fragment of its pathway.

Alternate Carbon and Nitrogen source, Hydroxy proline metabolism
- Cis 4 Hydroxy D proline + 2 Ferricytochrome c C42H52FeN8O6S2 => 1 pyrroline 4 hydroxy 2 carboxylate + 2 Ferrocytochrome c C42H53FeN8O6S2 + H+ in the cytosol. Cis 4 hydroxy D proline oxidase, encoded by PP_1255.
- 1 pyrroline 4 hydroxy 2 carboxylate + H+ + H2O => 2 5 Dioxopentanoate C5H5O4 + Ammonium in the cytosol. 1 Pyrroline 4 hydroxy 2 carboxylate aminohydrolase  decyclizing, encoded by PP_1257.

Alternate Carbon
- Trans-Aconitate + S-Adenosyl-L-methionine => E-3-carboxy-2-pentenedioate 6-methyl ester + S-Adenosyl-L-homocysteine in the cytosol. Trans-aconitate methyltransferase (EC 2.1.1.144), encoded by PP_2545.

Other Amino Acid Metabolism
- Acetamide + H2O => Acetate + Ammonium in the cytosol. Amidase (EC 3.5.1.4), encoded by PP_3846.

beta-Alanine metabolism
- L-Carnosine + H2O => Beta-Alanine + L-Histidine in the cytosol. Nalpha-(beta-alanyl)-L-histidine hydrolase IR, encoded by PP_0203 or PP_3844.
- Beta-Alanine + Pyruvate <=> L-Alanine + Malonate semialdehyde in the cytosol. B alanine pyruvate aminotransferase (EC 2.6.1.18), encoded by PP_0596.

Biomass and maintenance functions
- 0.000223 10-Formyltetrahydrofolate [cytosol] + 0.000223 [4Fe-4S] iron-sulfur cluster [cytosol] + 0.000223 [2Fe-2S] iron-sulfur cluster [cytosol] + 0.000223 5-Methyltetrahydrofolate [cytosol] + 0.000279 Acetyl-CoA [cytosol] + 0.000223 Adenosylcobalamin [cytosol] + 0.598267 L-Alanine [cytosol] + 46.9189 ATP C10H12N5O13P3 [cytosol] + 0.000223 Chorismate [cytosol] + 0.000223 S-Adenosyl-L-methionine [cytosol] + 0.000223 Bis-molybdopterin guanine dinucleotide [cytosol] + 0.000223 Biotinyl 5 AMP C20H27N7O9PS [cytosol] + 0.004226 Chloride [cytosol] + 1.8e-05 Cardiolipin (tetratetradecanoyl, n-C14:0) [periplasm] + 0.000578 Cardiolipin (tetrahexadecanoyl, n-C16:0) [periplasm] + 0.002873 Cardiolipin (tetrahexadec-9-enoyl, n-C16:1) [periplasm] + 0.000192 Cardiolipin (tetraoctadecanoyl, n-C18:0) [periplasm] + 0.001309 Cardiolipin (tetraoctadec-11-enoyl, n-C18:1) [periplasm] + 0.354251 L-Arginine [cytosol] + 0.004226 Calcium [cytosol] + 0.158931 L-Asparagine [cytosol] + 0.000167 CoA [cytosol] + 0.002817 Co2+ [cytosol] + 0.284685 L-Aspartate [cytosol] + 0.00041 Cyclopropane phosphatidylethanolamine (dihexadec-9,10-cyclo-anoyl, n-C16:0 cyclo) [cytosol] + 0.000226 Cyclopropane phosphatidylglycerol (dihexadec-9,10-cyclo-anoyl, n-C16:0 cyclo) [cytosol] + 0.055652 L-Cysteine [cytosol] + 0.010804 DATP C10H12N5O12P3 [cytosol] + 0.159783 CTP C9H12N3O14P3 [cytosol] + 0.002817 Copper [cytosol] + 0.01721 DCTP C9H12N3O13P3 [cytosol] + 0.010854 DTTP C10H13N2O14P3 [cytosol] + 0.017423 DGTP C10H12N5O13P3 [cytosol] + 0.000223 FAD [cytosol] + 0.00634 Fe2+ [cytosol] + 0.00634 Iron (Fe3+) [cytosol] + 0.301809 L-Glutamate [cytosol] + 0.251507 L-Glutamine [cytosol] + 0.431309 Glycine [cytosol] + 0.158509 Potassium [cytosol] + 0.628769 L-Leucine [cytosol] + 0.000223 Reduced glutathione [cytosol] + 0.210704 GTP C10H12N5O14P3 [cytosol] + 0.000223 Lipoate (protein bound) [cytosol] + 41.3974 H2O [cytosol] + 3.1e-05 Malonyl CoA C24H33N7O19P3S [cytosol] + 0.008696 Lipopolysacharide LPS from P putida KT2440 [extracellular space] + 0.180336 L-Lysine [cytosol] + 0.000223 Heme O C49H56FeN4O5 [cytosol] + 0.122008 L-Methionine [cytosol] + 0.126289 L-Histidine [cytosol] + 0.007044 Magnesium [cytosol] + 0.002817 Nickel [cytosol] + 0.000223 5,10-Methylenetetrahydrofolate [cytosol] + 0.002817 Manganese [cytosol] + 0.002817 Molybdate [cytosol] + 0.000223 Molybdopterin guanine dinucleotide [cytosol] + 0.001979 Two linked disacharide tripeptide murein units (uncrosslinked, middle of chain) [periplasm] + 0.000326 Two disacharide linked murein units, tripeptide crosslinked tetrapeptide (A2pm->D-ala) (middle of chain) [periplasm] + 0.007917 Two linked disacharide tetrapeptide murein units (uncrosslinked, middle of chain) [periplasm] + 0.002941 Two disacharide linked murein units, tetrapeptide corsslinked tetrapeptide (A2pm->D-ala) (middle of chain) [periplasm] + 6.6e-05 Three disacharide linked murein units (tetrapeptide crosslinked tetrapeptide (A2pm->D-ala) & tetrapeptide corsslinked tetrapeptide (A2pm->D-ala)) (middle of chain) [periplasm] + 0.003522 Sodium [cytosol] + 0.001786 NAD+ [cytosol] + 0.244551 L-Isoleucine [cytosol] + 4.4e-05 NADH [cytosol] + 0.000111 NADP+ [cytosol] + 0.000335 NADPH [cytosol] + 0.010567 Ammonium [cytosol] + 0.000251 Phosphatidylethanolamine (ditetradecanoyl, n-C14:0) [cytosol] + 0.007882 Phosphatidylethanolamine (dihexadecanoyl, n-C16:0) [cytosol] + 0.039155 Phosphatidylethanolamine (dihexadec-9enoyl, n-C16:1) [cytosol] + 0.002622 Phosphatidylethanolamine (dioctadecanoyl, n-C18:0) [cytosol] + 0.017845 Phosphatidylethanolamine (dioctadec-11-enoyl, n-C18:1) [cytosol] + 0.000138 Phosphatidylglycerol (ditetradecanoyl, n-C14:0) [cytosol] + 0.004354 Phosphatidylglycerol (dihexadecanoyl, n-C16:0) [cytosol] + 0.021632 Phosphatidylglycerol (dihexadec-9-enoyl, n-C16:1) [cytosol] + 0.001449 Phosphatidylglycerol (dioctadecanoyl, n-C18:0) [cytosol] + 0.000223 Reduced pyrroloquinoline-quinone [cytosol] + 0.009859 Phosphatidylglycerol (dioctadec-11-enoyl, n-C18:1) [cytosol] + 0.191038 L-Phenylalanine [cytosol] + 0.000223 Protoheme C34H30FeN4O4 [cytosol] + 0.26328 L-Proline [cytosol] + 0.003522 Sulfate [cytosol] + 0.03327 Putrescine [cytosol] + 9.8e-05 Succinyl-CoA [cytosol] + 0.000223 Pyridoxal 5'-phosphate [cytosol] + 0.000223 Pyoverdine P putida specific [extracellular space] + 0.077592 L-Tryptophan [cytosol] + 0.000223 Ubiquinol-8 [cytosol] + 0.000223 5,6,7,8-Tetrahydrofolate [cytosol] + 0.000223 Tetrahydromonapterin [cytosol] + 0.135921 L-Tyrosine [cytosol] + 0.000223 Thiamine diphosphate [cytosol] + 0.256324 L-Threonine [cytosol] + 0.000223 Riboflavin C17H20N4O6 [cytosol] + 5.5e-05 Undecaprenyl diphosphate [cytosol] + 0.301274 L-Serine [cytosol] + 0.000223 Siroheme C42H36FeN4O16 [cytosol] + 0.143215 UTP C9H11N2O15P3 [cytosol] + 0.389034 L-Valine [cytosol] + 0.002817 Zinc [cytosol] => 46.7502 ADP C10H12N5O10P2 [cytosol] + 46.7502 H+ [cytosol] + 46.7467 Phosphate [cytosol] + 0.73868 Diphosphate [cytosol]. Biomass P putida KT2440  aa DNA RNA ATP murein FA ions soluble, no gene assigned.
- ATP C10H12N5O13P3 + H2O => ADP C10H12N5O10P2 + H+ + Phosphate in the cytosol. ATP maintenance requirement (EC 3.6.1.15, 3.6.1.3, 3.6.1.5), no gene assigned.

ROS Detoxification
- 2 Hydrogen peroxide => 2 H2O + O2 in the cytosol. Catalase (EC 1.11.1.21, 1.11.1.6), encoded by PP_0115 or PP_3668.
- 2 H+ + 2 Superoxide anion => Hydrogen peroxide + O2 in the cytosol. Superoxide dismutase (EC 1.15.1.1), encoded by PP_0915 or PP_0946.

Cell Envelope Biosynthesis, Cellulose Metabolism
- H2O [cytosol] + 4 UDPglucose [cytosol] => Cellulose (n=4 repeating units) [periplasm] + 4 H+ [cytosol] + 4 UDP C9H11N2O12P2 [cytosol]. Cellulose synthase  UDP forming, encoded by PP_2635 and PP_2636 and PP_2638.
- Cellulose (n=4 repeating units) + H2O => 2 Cellobiose in the periplasm. Endo 1 4 D glucanase cellolose, encoded by PP_2637.

Sulfite metabolism
- Hydrogen cyanide + Thiosulfate => H+ + Sulfite + Thiocyanate in the cytosol. Cyanide sulfurtransferase (EC 2.8.1.1), encoded by PP_0398 or PP_4907 or PP_5118.

Folate biosynthesis
- Dihydroneopterin => 2 Amino 4 hydroxy 6 hydroxymethyl 7 8 dihydropteridine C7H9N5O2 + Glycolaldehyde in the cytosol. Dihydroneopterin aldolase, encoded by PP_0392.
- 4-Aminobenzoate + 2 Amino 4 hydroxy 6 hydroxymethyl 7 8 dihydropteridine C7H9N5O2 => Dihydropteroate + H2O in the cytosol. Dihydropteroate synthase, encoded by PP_4717.

Formaldehyde Metabolism
- 2 Formaldehyde + H2O <=> Formate + H+ + Methanol in the cytosol. Formaldehyde dismutase, encoded by PP_0328.

Methane metabolism
- Formate + NAD+ => CO2 + NADH in the cytosol. Formate dehydrogenase (EC 1.2.1.2), encoded by (PP_0489 and PP_0490 and PP_0491 and PP_0492) or (PP_2183 and PP_2184 and PP_2185 and PP_2186).

Glyoxylate Metabolism
- 2 Glyoxylate + H+ => 2-Hydroxy-3-oxopropanoate + CO2 in the cytosol. Glyoxalate carboligase (EC 4.1.1.47), encoded by PP_4297.

Glycerolipid metabolism
- D-Glyceraldehyde + H2O + NAD+ <=> 2 H+ + (R)-Glycerate + NADH in the cytosol. D-Glyceraldehyde dehydrogenase (EC 1.2.1.3), encoded by PP_0545 or PP_2694.

Glyoxylate and dicarboxylate metabolism
- Glycolate C2H3O3 + O2 => Glyoxylate + Hydrogen peroxide in the cytosol. Glycolate oxidase (EC 1.1.3.15), encoded by PP_3745 and PP_3746 and PP_3747.
- (R)-3-Hydroxybutyryl-CoA <=> Crotonoyl-CoA + H2O in the cytosol. (3R)-3-Hydroxybutanoyl-CoA hydro-lyase (EC 4.2.1.55), encoded by PP_4817.

Methylglyoxal Metabolism
- (R)-S-Lactoylglutathione + H2O => H+ + D-Lactate + Reduced glutathione in the cytosol. Hydroxyacylglutathione hydrolase (EC 3.1.2.6), encoded by PP_4144.

Purine metabolism
- Guanosine + H2O => Guanine + D-Ribose in the cytosol. Ribosylpyrimidine nucleosidase (EC 3.2.2.1, 3.2.2.8), encoded by PP_2460.
- DGDP C10H12N5O10P2 + H+ + Phosphoenolpyruvate => DGTP C10H12N5O13P3 + Pyruvate in the cytosol. DGTP:pyruvate 2-O-phosphotransferase, cytosol (EC 2.7.1.40), encoded by PP_1362 or PP_4301.

Glutathione metabolism
- 2 Reduced glutathione + Hydrogen peroxide => Oxidized glutathione + 2 H2O in the cytosol. Glutathione peridoxase (EC 1.11.1.9), encoded by PP_0777 or PP_1686 or PP_1874.

Heme Degradation
- 5 H+ + 3 O2 + 3 NADPH + Protoheme C34H30FeN4O4 => Biliverdin cytosol + Carbon monoxide + Fe2+ + 3 H2O + 3 NADP+ in the cytosol. Heme oxygenase 1 (EC 1.14.99.3), encoded by PP_1005 or PP_2582.

Nucleotide Metabolism
- 5-Methylcytosine + H+ + H2O => Ammonium + Thymine C5H6N2O2 in the cytosol. 5-Methylcytosine aminohydrolase (EC 3.5.4.1), encoded by PP_3189.
- ATP C10H12N5O13P3 + Ammonium + UTP C9H11N2O15P3 => ADP C10H12N5O10P2 + CTP C9H12N3O14P3 + 2 H+ + Phosphate in the cytosol. CTP synthase  NH3 (EC 6.3.4.2), encoded by PP_1610.

Inositol Metabolism
- CoA + Malonate semialdehyde + NAD+ => Acetyl-CoA + CO2 + NADH in the cytosol. Methylmalonate-semialdehyde dehydrogenase (malonic semialdehyde) (EC 1.2.1, 1.2.1.18, 1.2.1.27), encoded by PP_0597.

Central Metabolism
- Acetoacetate + Succinyl-CoA => Acetoacetyl-CoA + Succinate in the cytosol. 3-oxoacid CoA-transferase (Succinyl-CoA: acetoacetate) (EC 2.8.3.5), encoded by PP_3122 and PP_3123.

Aromatic Acid Breakdown
- Phenylacetic acid [extracellular space] <=> Phenylacetic acid [periplasm]. Phenylacetic acid transport via outer membrane porin, encoded by PP_3271.

Phosphonate and phosphinate metabolism
- 2-Aminoethylphosphonate + Pyruvate <=> L-Alanine + Phosphonoacetaldehyde in the cytosol. 2 aminoethylphosphonate pyruvate transaminase, encoded by PP_2209.
- H2O + Phosphonoacetaldehyde => Acetaldehyde + Phosphate in the cytosol. Phosphonoacetaldehyde hydrolase, encoded by PP_2208.

Porphyrin and chlorophyll metabolism
- S-Adenosyl-L-methionine + Precorrin 4 => S-Adenosyl-L-homocysteine + H+ + Precorrin 5 in the cytosol. Precorrin-4 C11-methyltransferase (EC 2.1.1.133), encoded by PP_3410.

Aromatic Compounds Degradation, Homogentisate pathway
- O2 + L-Phenylalanine + Tetrahydromonapterin => Dihydromonapterin + H2O + L-Tyrosine in the cytosol. L Phenylalanine tetrahydrobiopterinoxygen oxidoreductase  Tetrahydromonapterin, encoded by PP_4490 and PP_4491.

Inorganic polyphosphates metabolism
- 47 GDP C10H12N5O11P2 + Polyphosphate 50 => 47 GTP C10H12N5O14P3 + Inorganic triphosphate in the cytosol. Polyphosphate utilization  GDP dependent, encoded by PP_5217.
- 47 ATP C10H12N5O13P3 + Inorganic triphosphate <=> 47 ADP C10H12N5O10P2 + Polyphosphate 50 in the cytosol. Polyphosphate kinase  PolyP synthesis, encoded by PP_5217.

Cofactor biosynthesis: Vitamin B12
- S-Adenosyl-L-methionine + H2O + Precorrin 5 => Acetate + S-Adenosyl-L-homocysteine + H+ + Precorrin 6A in the cytosol. Precorrin 5 <=> Precorrin 6X (EC 2.1.1.152), encoded by PP_3763.

Energy Metabolism
- NADH + 2 Rubredoxin oxidized <=> H+ + NAD+ + 2 Rubredoxin reduced in the cytosol. Rubredoxin oxidoreductase, encoded by PP_5371 or (PP_5314 and PP_5315).

Nucleotides
- ATP C10H12N5O13P3 + H+ + Sulfate => Adenosine 5'-phosphosulfate + Diphosphate in the cytosol. Sulfate adenylyltransferase (EC 2.7.7.4), encoded by PP_1303 and PP_1304.

Tryptophan metabolism
- H2O + O2 + Tryptamine cytosol => Hydrogen peroxide + Indole 3 acetaldehyde C10H9NO + Ammonium in the cytosol. Tryptamine:oxygen oxidoreductase(deaminating)(flavin-containing) (EC 1.4.3.21, 1.4.3.22, 1.4.3.4), encoded by PP_4983.
- H2O + Indole 3 acetaldehyde C10H9NO + NAD+ => 2 H+ + Indole 3 acetate C10H8NO2 + NADH in the cytosol. Aldehyde dehydrogenase (indole-3-acetaldehyde, NAD) (EC 1.2.1.3), encoded by PP_0545 or PP_2694.

Aromatic Compound degradation
- 4-Hydroxybenzaldehyde + H2O + NAD+ => 4-Hydroxybenzoate + 2 H+ + NADH in the cytosol. 4-hydroxybenzaldehyde dehydrogenase (EC 1.2.1.28, 1.2.1.64), encoded by PP_3357.

Cofactor and Prosthetic Group Biosynthesis, Terpenoid backbone biosynthesis
- 2-C-methyl-D-erythritol 4-phosphate + CTP C9H12N3O14P3 => 4-(cytidine 5'-diphospho)-2-C-methyl-D-erythritol + Diphosphate in the cytosol. 2-C-methyl-D-erythritol 4-phosphate cytidylyltransferase, encoded by PP_1614.
- 2-phospho-4-(cytidine 5'-diphospho)-2-C-methyl-D-erythritol => 2-C-methyl-D-erythritol 2,4-cyclodiphosphate + CMP C9H12N3O8P in the cytosol. 2-C-methyl-D-erythritol 2,4-cyclodiphosphate synthase (EC 4.6.1.12), encoded by PP_1618.

Cofactor and Prosthetic Group Biosynthesis, Pantothenate and CoA Biosynthesis
- ATP C10H12N5O13P3 + 2 H+ + Pantetheine 4'-phosphate => Dephospho-CoA + Diphosphate in the cytosol. ATP:pantetheine-4'-phosphate adenylyltransferase (EC 2.7.7.3), encoded by PP_5123.

Fructose and mannose metabolism
- H+ + GTP C10H12N5O14P3 + D-Mannose 1-phosphate => GDP-D-mannose + Diphosphate in the cytosol. Mannose 1 phosphate guanylyltransferase (EC 2.7.7.13), encoded by PP_1277 or PP_1776.

Purine metabolism (De novo)
- ATP C10H12N5O13P3 + Glycine + 5-Phospho-beta-D-ribosylamine => ADP C10H12N5O10P2 + N1-(5-Phospho-D-ribosyl)glycinamide + 2 H+ + Phosphate in the cytosol. Phosphoribosylamine---glycine ligase (EC 6.3.4.13), encoded by PP_4823.

Aromatic Compounds Degradation, Toluene Pathway
- 2-Hydroxymuconate <=> 4-oxalocrotonate in the cytosol. 4 oxalocrotonate tautomerase (EC 5.3.2.6), encoded by PP_2504 or pWW0_090.
- 2-Hydroxy-5-methyl-cis,cis-muconate <=> 2-oxo-5-methyl-cis-muconate in the cytosol. 4 oxalocrotonate tautomerase  pXylene (EC 5.3.2.6), encoded by PP_2504 or pWW0_090.

Glycine, serine and threonine metabolism
- 2-Aminomalonate semialdehyde + H+ => Aminoacetaldehyde + CO2 in the cytosol. Aminoacetaldehyde CO2 ligase  spontaneous reaction, encoded by PP_s0001.
- Betaine aldehyde + H2O + NAD+ => Glycine betaine + 2 H+ + NADH in the cytosol. Betaine-aldehyde dehydrogenase (EC 1.2.1.8), encoded by PP_5063.

Alternate Carbon, Butanediol Metabolism
- R Acetoin C4H8O2 + CoA + NAD+ => Acetaldehyde + Acetyl-CoA + H+ + NADH in the cytosol. Acetoin dehydrogenase, encoded by PP_0553 and PP_0554 and PP_0555 and PP_0556.

Redox Metabolism
- Formaldehyde + H2O + NAD+ => Formate + 2 H+ + NADH in the cytosol. Aldehyde dehydrogenase  formaldehyde  NAD (EC 1.2.1.46), encoded by PP_0328 or PP_3970.

Biotin metabolism
- ATP C10H12N5O13P3 + Biotin + H+ => Biotinyl 5 AMP C20H27N7O9PS + Diphosphate in the cytosol. Biotin acetyl CoA carboxylase ligase (EC 6.2.1.11, 6.3.4.10, 6.3.4.11), encoded by PP_0437.

Phenylalanine metabolism
- FAD + H2O + D-phenylalanine => FADH2 + Ammonium + Phenylpyruvate in the cytosol. D Amino acid dehydrogenase  phe D, encoded by PP_2246 or PP_4434 or PP_5270.

Benzoate degradation
- CoA + 3-Oxoadipyl-CoA => Acetyl-CoA + Succinyl-CoA in the cytosol. 3-oxoadipyl-CoA thiolase (EC 2.3.1.16, 2.3.1.174), encoded by PP_1377 or PP_3280.

Cofactor and Prosthetic Group Biosynthesis, Thiamine Metabolism
- 4-Hydroxy-benzyl alcohol + NAD+ <=> 4-Hydroxybenzaldehyde + H+ + NADH in the cytosol. 4 hydroxy benzyl alcohol dehydrogenase, no gene assigned.